Metabolic pathways - Bombus affinis (rusty patched bumble bee) (part 5 of 9)
KEGG pathway baff01100
Organism: Bombus affinis (rusty patched bumble bee) (Eukaryotes > Animals > Insects > Hymenoptera)
The steps and any description are KEGG's general ones. This genome's genes are matched to them by orthology.

## Further reactions
- 2-Oxoglutarate <=> L-Glutamate. L-Glutamate + NADP+ + H2O <=> 2-Oxoglutarate + Ammonia + NADPH + H+ (R00248, EC 1.4.1.3). Catalysed by glutamate dehydrogenase (NAD(P)+): Gdh (126923116).
- D-Erythrose 4-phosphate + Glycerone phosphate <=> Sedoheptulose 1,7-bisphosphate. Sedoheptulose 1,7-bisphosphate <=> Glycerone phosphate + D-Erythrose 4-phosphate (R01829, EC 4.1.2.13). Catalysed by fructose-bisphosphate aldolase, class I: Ald1, 126915389.
- 3-Methyl-2-oxobutanoic acid <=> L-Valine. L-Valine + 2-Oxoglutarate <=> 3-Methyl-2-oxobutanoic acid + L-Glutamate (R01214, EC 2.6.1.42). Catalysed by branched-chain amino acid aminotransferase: Bcat.
- (S)-3-Methyl-2-oxopentanoic acid <=> L-Isoleucine. L-Isoleucine + 2-Oxoglutarate <=> (S)-3-Methyl-2-oxopentanoic acid + L-Glutamate (R02199, EC 2.6.1.42). Catalysed by branched-chain amino acid aminotransferase: Bcat.
- Dolichyl phosphate D-mannose + [Protein]-L-serine <=> (Man)1 (Ser/Thr)1. Dolichyl phosphate D-mannose + [Protein]-L-serine <=> Dolichyl phosphate + G13027 (R07620, EC 2.4.1.109). Catalysed by dolichyl-phosphate-mannose-protein mannosyltransferase: twisted (126921958).
- (GalNAc)1 (GlcNAc)1 (Man)1 (Rib-ol)1 (P)2 (Ser/Thr)1 <=> (GalNAc)1 (GlcNAc)1 (Man)1 (Rib-ol)2 (P)3 (Ser/Thr)1. G13093 + CDP-ribitol <=> G13094 + CMP (R12295, EC 2.7.8.-). Catalysed by fukutin-related protein: 126921433.
- (GalNAc)1 (GlcNAc)1 (Man)1 (Rib-ol)2 (Xyl)1 (P)3 (Ser/Thr)1 <=> (GalNAc)1 (GlcA)1 (GlcNAc)1 (Man)1 (Rib-ol)2 (Xyl)1 (P)3 (Ser/Thr)1. G13095 + UDP-D-glucuronate <=> G13096 + UDP (R12296, EC 2.4.1.-). Catalysed by beta-1,4-glucuronyltransferase 1: 126915105, 126925624.
- (GalNAc)1 (GlcA)1 (GlcNAc)1 (Man)1 (Rib-ol)2 (Xyl)1 (P)3 (Ser/Thr)1 <=> (GalNAc)1 (GlcA)1 (GlcNAc)1 (Man)1 (Rib-ol)2 (Xyl)2 (P)3 (Ser/Thr)1. G13096 + UDP-D-xylose <=> G13097 + UDP (R12297, EC 2.4.2.-). Catalysed by glycosyltransferase-like protein LARGE: 126915834.
- (GalNAc)1 (GlcA)1 (GlcNAc)1 (Man)1 (Rib-ol)2 (Xyl)2 (P)3 (Ser/Thr)1 <=> (GalNAc)1 (GlcA)2 (GlcNAc)1 (Man)1 (Rib-ol)2 (Xyl)2 (P)3 (Ser/Thr)1. G13097 + UDP-D-glucuronate <=> G13098 + UDP (R12298, EC 2.4.1.-). Catalysed by glycosyltransferase-like protein LARGE: 126915834.
- D-Glycerate <=> 2-Phospho-D-glycerate. D-Glycerate + ATP <=> 2-Phospho-D-glycerate + ADP (R08572, EC 2.7.1.165). Catalysed by glycerate 2-kinase: 126916598, 126920479.
- Malonyl-[acp] methyl ester <=> 3-Ketoglutaryl-[acp] methyl ester. Malonyl-[acp] methyl ester + Malonyl-[acyl-carrier protein] <=> 3-Ketoglutaryl-[acp] methyl ester + CO2 + Acyl-carrier protein (R10115, EC 2.3.1.179). Catalysed by 3-oxoacyl-[acyl-carrier-protein] synthase II: 126916620.
- Glutaryl-[acp] methyl ester <=> 3-Ketopimeloyl-[acp] methyl ester. Glutaryl-[acp] methyl ester + Malonyl-[acyl-carrier protein] <=> 3-Ketopimeloyl-[acp] methyl ester + CO2 + Acyl-carrier protein (R10119, EC 2.3.1.179). Catalysed by 3-oxoacyl-[acyl-carrier-protein] synthase II: 126916620.
- Uridine <=> alpha-D-Ribose 1-phosphate. Uridine + Orthophosphate <=> Uracil + alpha-D-Ribose 1-phosphate (R01876, EC 2.4.2.3). Catalysed by uridine phosphorylase: 126913786.
- Riboflavin <=> FMN. ATP + Riboflavin <=> ADP + FMN (R00549, EC 2.7.1.26). Catalysed by riboflavin kinase: Rfk (126925405).
- FMN <=> FAD. ATP + FMN <=> Diphosphate + FAD (R00161, EC 2.7.7.2). Catalysed by FAD synthetase: 126917407, 126925719.
- 5-Methoxy-2-methyl-3-(all-trans-polyprenyl)benzene-1,4-diol <=> 3-Demethylubiquinol. 5-Methoxy-2-methyl-3-(all-trans-polyprenyl)benzene-1,4-diol + Reduced acceptor + Oxygen <=> 3-Demethylubiquinol + Acceptor + H2O (R12067, EC 1.14.99.60). Catalysed by 3-demethoxyubiquinol 3-hydroxylase: Coq7.
- L-Cystathionine <=> L-Homocysteine. L-Cystathionine + H2O <=> L-Homocysteine + Ammonia + Pyruvate (R01286, EC 4.4.1.13). Catalysed by kynurenine---oxoglutarate transaminase / cysteine-S-conjugate beta-lyase / glutamine---phenylpyruvate transaminase: Kyat (126916151).
- Cob(II)yrinate a,c diamide <=> Adenosyl cobyrinate a,c diamide. 2 ATP + 2 Cob(II)yrinate a,c diamide + [Reduced NADPH---hemoprotein reductase] <=> 2 Triphosphate + 2 Adenosyl cobyrinate a,c diamide + [Oxidized NADPH---hemoprotein reductase] (R12184, EC 2.5.1.17). Catalysed by cob(I)alamin adenosyltransferase: 126920492.
- 5-Carboxy-2-pentenoyl-CoA <=> (3S)-3-Hydroxyadipyl-CoA. 5-Carboxy-2-pentenoyl-CoA + H2O <=> (3S)-3-Hydroxyadipyl-CoA (R06942, EC 4.2.1.17). Catalysed by enoyl-CoA hydratase: Echs1; enoyl-CoA hydratase / long-chain 3-hydroxyacyl-CoA dehydrogenase: Mtpalpha.
- L-Tryptophan <=> L-Formylkynurenine. L-Tryptophan + Oxygen <=> L-Formylkynurenine (R00678, EC 1.13.11.11). Catalysed by tryptophan 2,3-dioxygenase: vermilion (126918633).
- L-Formylkynurenine <=> L-Kynurenine. L-Formylkynurenine + H2O <=> Formate + L-Kynurenine (R01959, EC 3.5.1.9). Catalysed by arylformamidase: KFase (126920567).
- L-Kynurenine <=> 3-Hydroxy-L-kynurenine. L-Kynurenine + Oxygen + NADPH + H+ <=> 3-Hydroxy-L-kynurenine + NADP+ + H2O (R01960, EC 1.14.13.9). Catalysed by kynurenine 3-monooxygenase: cn (126914347).
- Deamino-NAD+ <=> NAD+. ATP + Deamino-NAD+ + L-Glutamine + H2O <=> AMP + Diphosphate + NAD+ + L-Glutamate (R00257, EC 6.3.5.1). Catalysed by NAD+ synthase (glutamine-hydrolysing): Nadsyn (126921510).
- D-Fructose 6-phosphate <=> D-Mannose 6-phosphate. D-Mannose 6-phosphate <=> D-Fructose 6-phosphate (R00772, EC 5.3.1.8). Catalysed by mannose-6-phosphate isomerase: Mpi (126926547).
- Oxaloacetate <=> L-Aspartate. L-Aspartate + 2-Oxoglutarate <=> Oxaloacetate + L-Glutamate (R00355, EC 2.6.1.1). Catalysed by aspartate aminotransferase, cytoplasmic: Got1; aspartate aminotransferase, mitochondrial: Got2.
- Pyruvate <=> L-Alanine. L-Alanine + 2-Oxoglutarate <=> Pyruvate + L-Glutamate (R00258, EC 2.6.1.2). Catalysed by alanine transaminase: 126925504.
- Glycine <=> 5-Aminolevulinate. Succinyl-CoA + Glycine <=> 5-Aminolevulinate + CoA + CO2 (R00830, EC 2.3.1.37). Catalysed by 5-aminolevulinate synthase: Alas (126919238).
- N-(L-Arginino)succinate <=> L-Arginine + Fumarate. N-(L-Arginino)succinate <=> Fumarate + L-Arginine (R01086, EC 4.3.2.1). Catalysed by argininosuccinate lyase: Argl (126919872).
- 7,8-Dihydroneopterin 3'-triphosphate <=> 6-Carboxy-5,6,7,8-tetrahydropterin. 7,8-Dihydroneopterin 3'-triphosphate + H2O <=> 6-Carboxy-5,6,7,8-tetrahydropterin + Acetaldehyde + Triphosphate (R09959, EC 4.1.2.50). Catalysed by 6-pyruvoyltetrahydropterin/6-carboxytetrahydropterin synthase: purple.
- Acetate <=> Acetyl-CoA. ATP + Acetate + CoA <=> AMP + Diphosphate + Acetyl-CoA (R00235, EC 6.2.1.1). Catalysed by acetyl-CoA synthetase: AcCoAS (126915668).
- L-Gulonate <=> L-Gulono-1,4-lactone. L-Gulono-1,4-lactone + H2O <=> L-Gulonate (R02933, EC 3.1.1.17). Catalysed by gluconolactonase: 126925485, 126925486.
- 2-Oxo-3-hydroxy-4-phosphobutanoate <=> O-Phospho-4-hydroxy-L-threonine. O-Phospho-4-hydroxy-L-threonine + 2-Oxoglutarate <=> 2-Oxo-3-hydroxy-4-phosphobutanoate + L-Glutamate (R05085, EC 2.6.1.52). Catalysed by phosphoserine aminotransferase: 126914712.
- Pyridoxine phosphate <=> Pyridoxal phosphate. Pyridoxine phosphate + Oxygen <=> Hydrogen peroxide + Pyridoxal phosphate (R00278, EC 1.4.3.5). Catalysed by pyridoxamine 5'-phosphate oxidase: 126921039, 126922729.
- Thiamin monophosphate <=> Thiamine. Thiamin monophosphate + H2O <=> Thiamine + Orthophosphate (R02135, EC 3.1.3.1, 3.1.3.2). Catalysed by alkaline phosphatase: 126918753, 126920909, 126922913; low molecular weight phosphotyrosine protein phosphatase: 126918824, 126918825.
- Thiamine <=> Thiamin diphosphate. ATP + Thiamine <=> AMP + Thiamin diphosphate (R00619, EC 2.7.6.2). Catalysed by thiamine pyrophosphokinase: 126928693.
- L-Tryptophan <=> Tryptamine. L-Tryptophan <=> Tryptamine + CO2 (R00685, EC 4.1.1.105, 4.1.1.28). Catalysed by aromatic-L-amino-acid/L-tryptophan decarboxylase: 126921167, Ddc.
- [Protein]-L-serine + UDP-N-acetyl-D-galactosamine <=> Tn antigen. UDP-N-acetyl-D-galactosamine + [Protein]-L-serine <=> UDP + Tn antigen (R05907, EC 2.4.1.41). Catalysed by polypeptide N-acetylgalactosaminyltransferase: Pgant2 (126914043), Pgant35A (126915225), 126915982, Pgant5 (126916867), Pgant7 (126920154), 126921620, Pgant9 (126922371).
- Tn antigen <=> Thomsen-Friedenreich antigen. UDP-D-galactose + Tn antigen <=> UDP + Thomsen-Friedenreich antigen (R05908, EC 2.4.1.122). Catalysed by glycoprotein-N-acetylgalactosamine 3-beta-galactosyltransferase: C1GalTA (126920165), 126925450.
- L-Threonine <=> 2-Oxobutanoate. L-Threonine <=> 2-Oxobutanoate + Ammonia (R00996, EC 4.3.1.19). Catalysed by threonine dehydratase: Srr (126921974).
- L-Cystathionine <=> L-Cysteine. L-Cystathionine + H2O <=> L-Cysteine + Ammonia + 2-Oxobutanoate (R01001, EC 4.4.1.1). Catalysed by cystathionine gamma-lyase: Cth (126921436).
- N-Acetylneuraminate 9-phosphate <=> N-Acetylneuraminate. N-Acetylneuraminate 9-phosphate + H2O <=> N-Acetylneuraminate + Orthophosphate (R01805, EC 3.1.3.29). Catalysed by N-acylneuraminate-9-phosphatase: 126921924.
- L-Tyrosine <=> Tyramine. L-Tyrosine <=> Tyramine + CO2 (R00736, EC 4.1.1.28). Catalysed by aromatic-L-amino-acid/L-tryptophan decarboxylase: 126921167, Ddc.
- Ammonia <=> L-Glutamine. ATP + L-Glutamate + Ammonia <=> ADP + Orthophosphate + L-Glutamine (R00253, EC 6.3.1.2). Catalysed by glutamine synthetase: Gs2 (126920049).
- (2R)-3-Sulfolactate <=> 3-Sulfopyruvate. (2R)-3-Sulfolactate + NAD+ <=> 3-Sulfopyruvate + NADH + H+ (R07136, EC 1.1.1.37). Catalysed by malate dehydrogenase: Mdh1, 126924905; malate dehydrogenase: 126919422, 126922751, Mdh2.
- N-Acetylornithine <=> L-Ornithine. N-Acetylornithine + H2O <=> Acetate + L-Ornithine (R00669, EC 3.5.1.14). Catalysed by aminoacylase: 126925617.
- L-Aspartate <=> beta-Alanine. L-Aspartate <=> beta-Alanine + CO2 (R00489, EC 4.1.1.11, 4.1.1.15). Catalysed by glutamate decarboxylase: Gad1; sulfinoalanine decarboxylase / aspartate 1-decarboxylase: 126921668, 126924576, black (126925503).
- Acetoacetate <=> (R)-3-Hydroxybutanoate. (R)-3-Hydroxybutanoate + NAD+ <=> Acetoacetate + NADH + H+ (R01361, EC 1.1.1.30). Catalysed by 3-hydroxybutyrate dehydrogenase: 126918453.
- L-Serine <=> Pyruvate. L-Serine <=> Pyruvate + Ammonia (R00220, EC 4.3.1.19). Catalysed by threonine dehydratase: Srr.
- Spermine <=> 3-Aminopropanal. Spermine + Oxygen + H2O <=> Spermidine + 3-Aminopropanal + Hydrogen peroxide (R09076, EC 1.5.3.16). Catalysed by spermine oxidase: 126921285.
- 3-Aminopropanal <=> beta-Alanine. 3-Aminopropanal + NAD+ + H2O <=> beta-Alanine + NADH + H+ (R00904, EC 1.2.1.3, 1.2.1.5). Catalysed by aldehyde dehydrogenase (NAD+): Aldh, 126926608; aldehyde dehydrogenase (NAD(P)+): Aldh-III (126920200); aldehyde dehydrogenase family 7 member A1: Aldh7A1.
- N-Acetyl-alpha-D-galactosamine 1-phosphate <=> UDP-N-acetyl-D-galactosamine. UTP + N-Acetyl-alpha-D-galactosamine 1-phosphate <=> Diphosphate + UDP-N-acetyl-D-galactosamine (R10183, EC 2.7.7.83). Catalysed by UDP-N-acetylglucosamine/UDP-N-acetylgalactosamine diphosphorylase: mmy.
- Androstenedione <=> Testosterone. Testosterone + NAD+ <=> Androstenedione + NADH + H+ (R01836, EC 1.1.1.239). Catalysed by 17beta-estradiol 17-dehydrogenase / 3alpha(17beta)-hydroxysteroid dehydrogenase (NAD+) / 3-oxoacyl-[acyl-carrier protein] reductase alpha subunit: 126916215.
- Testosterone <=> Dihydrotestosterone. Dihydrotestosterone + NADP+ <=> Testosterone + NADPH + H+ (R02497, EC 1.3.1.22). Catalysed by 3-oxo-5-alpha-steroid 4-dehydrogenase 3 / polyprenol reductase: 126914729.
- Glycerone <=> Glycerone phosphate. ATP + Glycerone <=> ADP + Glycerone phosphate (R01011, EC 2.7.1.29). Catalysed by triose/dihydroxyacetone kinase / FAD-AMP lyase (cyclizing): 126916144.
- (S)-Malate <=> Pyruvate + CO2. (S)-Malate + NADP+ <=> Pyruvate + CO2 + NADPH + H+ (R00216, EC 1.1.1.40). Catalysed by malate dehydrogenase (oxaloacetate-decarboxylating)(NADP+): Men (126923884), 126924569.
- Sulfate <=> Adenylyl sulfate. ATP + Sulfate <=> Diphosphate + Adenylyl sulfate (R00529, EC 2.7.7.4). Catalysed by 3'-phosphoadenosine 5'-phosphosulfate synthase: 126925232, Papss (126928743).
- Adenylyl sulfate <=> 3'-Phosphoadenylyl sulfate. ATP + Adenylyl sulfate <=> ADP + 3'-Phosphoadenylyl sulfate (R00509, EC 2.7.1.25). Catalysed by 3'-phosphoadenosine 5'-phosphosulfate synthase: 126925232, Papss.
- 2,5-Dioxopentanoate <=> 2-Oxoglutarate. 2,5-Dioxopentanoate + NADP+ + H2O <=> 2-Oxoglutarate + NADPH + H+ (R00264, EC 1.2.1.3). Catalysed by aldehyde dehydrogenase (NAD+): Aldh, 126926608.
- Phenylpyruvate <=> L-Phenylalanine. L-Phenylalanine + 2-Oxoglutarate <=> Phenylpyruvate + L-Glutamate (R00694, EC 2.6.1.1, 2.6.1.5). Catalysed by tyrosine aminotransferase: Tat; aspartate aminotransferase, cytoplasmic: Got1; aspartate aminotransferase, mitochondrial: Got2.
- Dihydrolipoylprotein <=> Enzyme N6-(dihydrolipoyl)lysine. Dihydrolipoylprotein + Lipoyl-carrier protein E2 <=> Glycine cleavage system H + Enzyme N6-(dihydrolipoyl)lysine (R12432, EC 2.3.1.204). Catalysed by lipoyltransferase 1: Lipt1.
- L-Glutamate 5-semialdehyde <=> L-Glutamate. L-Glutamate 5-semialdehyde + NADP+ + H2O <=> L-Glutamate + NADPH + H+ (R13148, EC 1.2.1.88). Catalysed by 1-pyrroline-5-carboxylate dehydrogenase: P5CDh1 (126917618).
- Sarcosine <=> Glycine. Sarcosine + Tetrahydrofolate + Electron-transferring flavoprotein <=> Glycine + 5,10-Methylenetetrahydrofolate + Reduced electron-transferring flavoprotein (R00611, EC 1.5.8.3). Catalysed by sarcosine dehydrogenase: 126916392.
- UDP-glucuronate <=> UDP-D-xylose. UDP-glucuronate <=> UDP-D-xylose + CO2 (R01384, EC 4.1.1.35). Catalysed by UDP-glucuronate decarboxylase: Uxs (126928934).
- myo-Inositol <=> D-Glucuronate. myo-Inositol + Oxygen <=> D-Glucuronate + H2O (R01184, EC 1.13.99.1). Catalysed by inositol oxygenase: Miox (126918773).
- N-Acetyl-D-glucosamine <=> N-Acetyl-D-glucosamine 6-phosphate. ATP + N-Acetyl-D-glucosamine <=> ADP + N-Acetyl-D-glucosamine 6-phosphate (R01201, EC 2.7.1.59). Catalysed by N-acetylglucosamine kinase: Nagk (126924135).
- N-Acylsphingosine <=> Glucosylceramide. UDP-glucose + N-Acylsphingosine <=> UDP + Glucosylceramide (R01497, EC 2.4.1.80). Catalysed by ceramide glucosyltransferase: GlcT (126917066).
- Betaine aldehyde <=> Betaine. Betaine aldehyde + NAD+ + H2O <=> Betaine + NADH + 2 H+ (R02565, EC 1.2.1.8). Catalysed by aldehyde dehydrogenase family 7 member A1: Aldh7A1.
- Betaine aldehyde <=> Betaine. Betaine aldehyde + NADP+ + H2O <=> Betaine + NADPH + 2 H+ (R02566, EC 1.2.1.8). Catalysed by aldehyde dehydrogenase family 7 member A1: Aldh7A1.
- Lactosylceramide <=> Globotriaosylceramide. UDP-D-galactose + Lactosylceramide <=> UDP + Globotriaosylceramide (R05960, EC 2.4.1.228). Catalysed by lactosylceramide 4-alpha-galactosyltransferase: 126922958.
- Lc3Cer <=> Lc4Cer. UDP-D-galactose + Lc3Cer <=> UDP + Lc4Cer (R06006, EC 2.4.1.86). Catalysed by beta-1,3-galactosyltransferase 1: 126922718.
- Hexadecanoic acid <=> Palmitoyl-CoA. ATP + Hexadecanoic acid + CoA <=> AMP + Palmitoyl-CoA + Diphosphate (R01280, EC 6.2.1.3). Catalysed by long-chain-fatty-acid---CoA ligase: Acsl (126920511), 126922815; long-chain-fatty-acid---CoA ligase: bgm (126919104).
- Ubiquinone + NADH + H+ => Ubiquinol + NAD+. Ubiquinone + NADH + H+ + 4 H+ <=> Ubiquinol + NAD+ + 4 H+ (R11945, EC 7.1.1.2). Catalysed by NADH-ubiquinone oxidoreductase chain 1: 126928013, 126928669; NADH-ubiquinone oxidoreductase chain 4: 126928125; NADH-ubiquinone oxidoreductase chain 5: 126926940; NADH dehydrogenase (ubiquinone) Fe-S protein 1: ND-75 (126916397); NADH dehydrogenase (ubiquinone) Fe-S protein 2: ND-49 (126921003); NADH dehydrogenase (ubiquinone) Fe-S protein 3: ND-30 (126916127); NADH dehydrogenase (ubiquinone) Fe-S protein 7: 126921915; NADH dehydrogenase (ubiquinone) Fe-S protein 8: ND-23 (126924050); NADH dehydrogenase (ubiquinone) flavoprotein 1: ND-51 (126917673); NADH dehydrogenase (ubiquinone) flavoprotein 2: ND-24 (126918396).
- Ubiquinone + Succinate <=> Ubiquinol + Fumarate (R13223, EC 1.3.5.1). Catalysed by succinate dehydrogenase (ubiquinone) flavoprotein subunit: SdhA, 126916150; succinate dehydrogenase (ubiquinone) iron-sulfur subunit: SdhB, 126916920.
- D-Ribose 5-phosphate <=> 5-Phospho-alpha-D-ribose 1-diphosphate. ATP + D-Ribose 5-phosphate <=> AMP + 5-Phospho-alpha-D-ribose 1-diphosphate (R01049, EC 2.7.6.1). Catalysed by ribose-phosphate pyrophosphokinase: Prps (126928703).
- (Glc)3 (GlcNAc)2 (Man)9 (PP-Dol)1 + Protein asparagine <=> Dolichyl diphosphate + (Glc)3 (GlcNAc)2 (Man)9 (Asn)1. Protein asparagine + G00008 <=> Dolichyl diphosphate + G00009 (R05976, EC 2.4.99.18). Catalysed by dolichyl-diphosphooligosaccharide---protein glycosyltransferase subunit 4: 126922122; dolichyl-diphosphooligosaccharide---protein glycosyltransferase: Stt3A (126917699), Stt3B (126922091); dolichyl-diphosphooligosaccharide---protein glycosyltransferase subunit 1 (ribophorin I): Rpn1 (126920153); dolichyl-diphosphooligosaccharide---protein glycosyltransferase subunit 2 (ribophorin II): OstDelta (126928796); dolichyl-diphosphooligosaccharide---protein glycosyltransferase subunit DAD1/OST2: Dad1 (126925576); dolichyl-diphosphooligosaccharide---protein glycosyltransferase subunit DDOST/WBP1: Ost48 (126925448).
- ADP + Orthophosphate <=> ATP + H2O. ATP + H2O <=> ADP + Orthophosphate (R00086, EC 3.6.1.15). Catalysed by nucleoside-triphosphatase: 126926156.
- Malonyl-[acyl-carrier protein] + Hexadecanoyl-[acp] <=> 3-Oxostearoyl-[acp]. Hexadecanoyl-[acp] + Malonyl-[acyl-carrier protein] <=> 3-Oxostearoyl-[acp] + Acyl-carrier protein + CO2 (R07762, EC 2.3.1.179, 2.3.1.199). Catalysed by 3-oxoacyl-[acyl-carrier-protein] synthase II: 126916620; elongation of very long chain fatty acids protein 6: 126923917, Baldspot (126925257), 126925619, 126925643, 126925644, 126925646, 126925660, 126925917, 126925945, 126926125.
- Tetradecanoyl-[acp] <=> Tetradecanoic acid. Tetradecanoyl-[acp] + H2O <=> Acyl-carrier protein + Tetradecanoic acid (R08159, EC 3.1.2.14). Catalysed by fatty acid synthase, animal type: FASN1, 126924888.
- Hexadecanoyl-[acp] <=> Hexadecanoic acid. Hexadecanoyl-[acp] + H2O <=> Acyl-carrier protein + Hexadecanoic acid (R01706, EC 2.3.1.85). Catalysed by fatty acid synthase, animal type: FASN1, 126924888.
- Hexadecanoic acid <=> Palmitoyl-CoA. Palmitoyl-CoA + H2O <=> CoA + Hexadecanoic acid (R01274, EC 3.1.2.22). Catalysed by palmitoyl-protein thioesterase: Ppt2 (126922595).
- Palmitoyl-CoA + Retinol <=> CoA + Retinyl palmitate (R02367, EC 2.3.1.76). Catalysed by diacylglycerol O-acyltransferase 1: mdy.
- Retinol <=> Retinal. Retinol + NAD+ <=> Retinal + NADH + H+ (R02124, EC 1.1.1.1, 1.1.1.105). Catalysed by S-(hydroxymethyl)glutathione dehydrogenase / alcohol dehydrogenase: Fdh (126914348); all-trans-retinol dehydrogenase (NAD+): Ldsdh1 (126917149), 126917267, 126917268, firl (126920216).
- Links Retinol and Retinyl ester. Acyl-CoA + Retinol <=> CoA + Retinyl ester (R02366, EC 2.3.1.76). Catalysed by diacylglycerol O-acyltransferase 1: mdy.
- 11-cis-Retinol <=> 11-cis-Retinyl palmitate. Palmitoyl-CoA + 11-cis-Retinol <=> CoA + 11-cis-Retinyl palmitate (R08381, EC 2.3.1.76). Catalysed by diacylglycerol O-acyltransferase 1: mdy.
- Retinol <=> Retinal. Retinol + NADP+ <=> Retinal + NADPH + H+ (R08379, EC 1.1.1.300). Catalysed by dehydrogenase/reductase SDR family member 4: 126925635; retinol dehydrogenase 12: 126918507, 126922415; retinol dehydrogenase 13: 126922258, 126922304, 126922306, 126922307, 126922308.
- CoA <=> Acyl-carrier protein. CoA + Apo-[acyl-carrier protein] <=> Adenosine 3',5'-bisphosphate + Acyl-carrier protein (R01625, EC 2.7.8.-). Catalysed by 4'-phosphopantetheinyl transferase: 126925091.
- Acetyl-CoA <=> Malonyl-CoA. Malonyl-CoA <=> Acetyl-CoA + CO2 (R00233, EC 4.1.1.9). Catalysed by malonyl-CoA decarboxylase: 126917804.
- Malonyl-CoA <=> Very-long-chain 3-oxoacyl-CoA. Very-long-chain acyl-CoA + Malonyl-CoA <=> Very-long-chain 3-oxoacyl-CoA + CO2 + CoA (R10825, EC 2.3.1.199). Catalysed by elongation of very long chain fatty acids protein 6: 126923917, Baldspot, 126925619, 126925643, 126925644, 126925646, 126925660, 126925917, 126925945, 126926125; elongation of very long chain fatty acids protein 4: 126915689; elongation of very long chain fatty acids protein 7: 126921474, 126921519, 126921522, 126921523, sit (126921524), 126921675.
- Acetoacetyl-CoA <=> Acetoacetate. Succinyl-CoA + Acetoacetate <=> Succinate + Acetoacetyl-CoA (R00410, EC 2.8.3.5). Catalysed by 3-oxoacid CoA-transferase: SCOT (126925446).
- Cholesterol <=> 7-Dehydrocholesterol. Cholesterol + Oxygen + NADH + H+ <=> 7-Dehydrocholesterol + NAD+ + 2 H2O (R11007, EC 1.14.19.21). Catalysed by cholesterol 7-desaturase: nvd (126922147).
- Cholesterol <=> 7-Dehydrocholesterol. Cholesterol + Oxygen + NADPH + H+ <=> 7-Dehydrocholesterol + NADP+ + 2 H2O (R11008, EC 1.14.19.21). Catalysed by cholesterol 7-desaturase: nvd.
- Carnosine <=> beta-Alanyl-N(pi)-methyl-L-histidine. S-Adenosyl-L-methionine + Carnosine <=> S-Adenosyl-L-homocysteine + beta-Alanyl-N(pi)-methyl-L-histidine (R02144, EC 2.1.1.22). Catalysed by carnosine N-methyltransferase: 126923245.
- beta-Alanine <=> Carnosine. Carnosine + H2O <=> beta-Alanine + L-Histidine (R01166, EC 3.4.13.18). Catalysed by cytosolic nonspecific dipeptidase: Cndp2 (126916108).
- 3-Oxopropanoate <=> beta-Alanine. beta-Alanine + 2-Oxoglutarate <=> 3-Oxopropanoate + L-Glutamate (R00908, EC 2.6.1.19). Catalysed by 4-aminobutyrate aminotransferase / (S)-3-amino-2-methylpropionate transaminase: 126916573, Gabat.
- Propanoyl-CoA <=> 2-Methylacetoacetyl-CoA. Propanoyl-CoA + Acetyl-CoA <=> CoA + 2-Methylacetoacetyl-CoA (R00927, EC 2.3.1.16). Catalysed by acetyl-CoA acyltransferase 2: yip2; acetyl-CoA acyltransferase: Mtpbeta.
- Propanoyl-CoA <=> Enzyme N6-(S-propyldihydrolipoyl)lysine. Propanoyl-CoA + Enzyme N6-(dihydrolipoyl)lysine <=> CoA + Enzyme N6-(S-propyldihydrolipoyl)lysine (R10998, EC 2.3.1.168). Catalysed by 2-oxoisovalerate dehydrogenase E2 component (dihydrolipoyl transacylase): Dbct.
- L-Glutamate <=> L-Glutamine. L-Glutamine + H2O <=> L-Glutamate + Ammonia (R00256, EC 3.5.1.2, 6.3.5.5). Catalysed by glutaminase: GLS (126920198); carbamoyl-phosphate synthase / aspartate carbamoyltransferase / dihydroorotase: rudimentary.
- 2-Oxoglutaramate <=> 2-Oxoglutarate. 2-Oxoglutaramate + H2O <=> 2-Oxoglutarate + Ammonia (R00269, EC 3.5.1.3). Catalysed by omega-amidase: 126913792, 126921536, 126921537, 126921538, 126927373, 126927386, 126927702, 126927703, 126927704, 126927705, 126927706, 126927707, 126927908, 126927909, 126927910, 126927945, 126927946, 126928201, 126928254, 126928271, 126928272, 126928416, 126928583, 126928640, 126928651.
- 2-Oxoglutarate <=> L-Glutamate. 2 L-Glutamate + NAD+ <=> L-Glutamine + 2-Oxoglutarate + NADH + H+ (R00093, EC 1.4.1.14). Catalysed by glutamate synthase (NADH): 126916388.
- L-Glutamate <=> (S)-1-Pyrroline-5-carboxylate. (S)-1-Pyrroline-5-carboxylate + NAD+ + 2 H2O <=> L-Glutamate + NADH + H+ (R00707, EC 1.2.1.88). Catalysed by 1-pyrroline-5-carboxylate dehydrogenase: P5CDh1.
- 2-Oxoglutarate <=> L-Glutamate. L-Glutamate + NAD+ + H2O <=> 2-Oxoglutarate + Ammonia + NADH + H+ (R00243, EC 1.4.1.3). Catalysed by glutamate dehydrogenase (NAD(P)+): Gdh.
- Glycine + 2-Oxoglutarate <=> Glyoxylate + L-Glutamate. Glycine + H2O + Oxygen <=> Glyoxylate + Ammonia + Hydrogen peroxide (R00366, EC 1.4.3.3). Catalysed by D-amino-acid oxidase: Daao2 (126918678).
- Glyoxylate <=> Glycolate. Glycolate + NADP+ <=> Glyoxylate + NADPH + H+ (R00465, EC 1.1.1.79). Catalysed by glyoxylate/hydroxypyruvate reductase: 126918055, 126921316.
- (4R)-4-Hydroxy-2-oxoglutarate <=> L-erythro-4-Hydroxyglutamate. L-erythro-4-Hydroxyglutamate + 2-Oxoglutarate <=> (4R)-4-Hydroxy-2-oxoglutarate + L-Glutamate (R05052, EC 2.6.1.1). Catalysed by aspartate aminotransferase, cytoplasmic: Got1; aspartate aminotransferase, mitochondrial: Got2.
- L-erythro-4-Hydroxyglutamate <=> L-1-Pyrroline-3-hydroxy-5-carboxylate. L-1-Pyrroline-3-hydroxy-5-carboxylate + NAD+ + 2 H2O <=> L-erythro-4-Hydroxyglutamate + NADH + H+ (R04444, EC 1.2.1.88). Catalysed by 1-pyrroline-5-carboxylate dehydrogenase: P5CDh1.
- L-erythro-4-Hydroxyglutamate <=> L-1-Pyrroline-3-hydroxy-5-carboxylate. L-1-Pyrroline-3-hydroxy-5-carboxylate + NADP+ + 2 H2O <=> L-erythro-4-Hydroxyglutamate + NADPH + H+ (R04445, EC 1.2.1.88). Catalysed by 1-pyrroline-5-carboxylate dehydrogenase: P5CDh1.
- L-erythro-4-Hydroxyglutamate <=> L-4-Hydroxyglutamate semialdehyde. L-erythro-4-Hydroxyglutamate + NADH + H+ <=> L-4-Hydroxyglutamate semialdehyde + NAD+ + H2O (R05051, EC 1.2.1.88). Catalysed by 1-pyrroline-5-carboxylate dehydrogenase: P5CDh1.
- L-Serine + Glyoxylate <=> Glycine + Hydroxypyruvate. L-Serine + Pyruvate <=> Hydroxypyruvate + L-Alanine (R00585, EC 2.6.1.51). Catalysed by alanine-glyoxylate transaminase / serine-glyoxylate transaminase / serine-pyruvate transaminase: Agxt.
- Pyridoxine <=> Pyridoxine phosphate. ATP + Pyridoxine <=> ADP + Pyridoxine phosphate (R01909, EC 2.7.1.35). Catalysed by pyridoxine kinase: Pdxk (126923622).
- Pyridoxine <=> Pyridoxine phosphate. Pyridoxine + Orthophosphate <=> Pyridoxine phosphate + H2O (R01911, EC 3.1.3.74). Catalysed by pyridoxal phosphate phosphatase PHOSPHO2: 126915439.
- Hydroxypyruvate <=> 2-Hydroxy-3-oxopropanoate (R01394, EC 5.3.1.22). Catalysed by hydroxypyruvate isomerase: Gip (126926527).
- Glycine <=> L-2-Amino-3-oxobutanoic acid. Acetyl-CoA + Glycine <=> CoA + L-2-Amino-3-oxobutanoic acid (R00371, EC 2.3.1.29). Catalysed by glycine C-acetyltransferase: Gcat (126924688).
- Glycine <=> L-Threonine. L-Threonine <=> Glycine + Acetaldehyde (R00751, EC 4.1.2.48). Catalysed by threonine aldolase: 126926286.
- L-Threonine <=> L-2-Amino-3-oxobutanoic acid. L-Threonine + NAD+ <=> L-2-Amino-3-oxobutanoic acid + NADH + H+ (R01465, EC 1.1.1.103). Catalysed by threonine 3-dehydrogenase: Tdh (126922583).
- D-Aspartate <=> Oxaloacetate. D-Aspartate + H2O + Oxygen <=> Oxaloacetate + Ammonia + Hydrogen peroxide (R00359, EC 1.4.3.1). Catalysed by D-aspartate oxidase: Daao1 (126926555).
- Acetate <=> Acetyl adenylate. ATP + Acetate <=> Diphosphate + Acetyl adenylate (R00316, EC 6.2.1.1). Catalysed by acetyl-CoA synthetase: AcCoAS.
- Acetyl adenylate <=> Acetyl-CoA. Acetyl adenylate + CoA <=> AMP + Acetyl-CoA (R00236, EC 6.2.1.1). Catalysed by acetyl-CoA synthetase: AcCoAS.
- Acetaldehyde <=> Acetate. Acetaldehyde + NAD+ + H2O <=> Acetate + NADH + H+ (R00710, EC 1.2.1.3). Catalysed by aldehyde dehydrogenase (NAD+): Aldh, 126926608; aldehyde dehydrogenase family 7 member A1: Aldh7A1.
- Acetaldehyde <=> Acetate. Acetaldehyde + NADP+ + H2O <=> Acetate + NADPH + H+ (R00711, EC 1.2.1.5). Catalysed by aldehyde dehydrogenase (NAD(P)+): Aldh-III.
- Acetyl phosphate <=> Acetate. Acetyl phosphate + H2O <=> Acetate + Orthophosphate (R00317, EC 3.6.1.7). Catalysed by acylphosphatase: 126913943, 126919788.
- Pyruvate <=> Acetyl-CoA. Pyruvate + CoA + NAD+ <=> Acetyl-CoA + CO2 + NADH + H+ (R00209, EC 1.2.1.104). Catalysed by pyruvate dehydrogenase E1 component subunit alpha: 126918567, 126920858; pyruvate dehydrogenase E1 component subunit beta: 126915806, Pdhb (126918769); dihydrolipoyl dehydrogenase: 126921133; pyruvate dehydrogenase E2 component (dihydrolipoyllysine-residue acetyltransferase): 126915079, muc (126917252).
- Pyruvate <=> (S)-Lactate. (S)-Lactate + NAD+ <=> Pyruvate + NADH + H+ (R00703, EC 1.1.1.27). Catalysed by L-lactate dehydrogenase: 126919124, 126920380, 126920385, 126920470.
- Pyruvate <=> L-Cysteine. L-Cysteine + H2O <=> Hydrogen sulfide + Pyruvate + Ammonia (R00782, EC 4.4.1.1, 4.4.1.13). Catalysed by kynurenine---oxoglutarate transaminase / cysteine-S-conjugate beta-lyase / glutamine---phenylpyruvate transaminase: Kyat; cystathionine gamma-lyase: Cth.
- L-Cystine <=> Thiocysteine. L-Cystine + H2O <=> Pyruvate + Ammonia + Thiocysteine (R02408, EC 4.4.1.1, 4.4.1.13). Catalysed by kynurenine---oxoglutarate transaminase / cysteine-S-conjugate beta-lyase / glutamine---phenylpyruvate transaminase: Kyat; cystathionine gamma-lyase: Cth.
- L-Cysteate <=> 3-Sulfopyruvate. L-Cysteate + 2-Oxoglutarate <=> 3-Sulfopyruvate + L-Glutamate (R02433, EC 2.6.1.1). Catalysed by aspartate aminotransferase, cytoplasmic: Got1; aspartate aminotransferase, mitochondrial: Got2.
- 3-Sulfinylpyruvate <=> 3-Sulfino-L-alanine. 3-Sulfino-L-alanine + 2-Oxoglutarate <=> 3-Sulfinylpyruvate + L-Glutamate (R02619, EC 2.6.1.1). Catalysed by aspartate aminotransferase, cytoplasmic: Got1; aspartate aminotransferase, mitochondrial: Got2.
- 3-Sulfino-L-alanine <=> L-Cysteine. L-Cysteine + Oxygen <=> 3-Sulfino-L-alanine (R00893, EC 1.13.11.20). Catalysed by cysteine dioxygenase: 126922613.
- L-Cysteine + [Enzyme]-cysteine <=> [Enzyme]-S-sulfanylcysteine. [Enzyme]-cysteine + L-Cysteine <=> [Enzyme]-S-sulfanylcysteine + L-Alanine (R07460, EC 2.8.1.7). Catalysed by cysteine desulfurase: Nfs1 (126922570).
- 3-Sulfino-L-alanine <=> Hypotaurine. 3-Sulfino-L-alanine <=> Hypotaurine + CO2 (R02466, EC 4.1.1.15, 4.1.1.29). Catalysed by glutamate decarboxylase: Gad1; sulfinoalanine decarboxylase / aspartate 1-decarboxylase: 126921668, 126924576, black.
- Taurine <=> L-Cysteate. L-Cysteate <=> Taurine + CO2 (R01682, EC 4.1.1.15, 4.1.1.29). Catalysed by glutamate decarboxylase: Gad1; sulfinoalanine decarboxylase / aspartate 1-decarboxylase: 126921668, 126924576, black.
- Mercaptopyruvate <=> L-Cysteine. L-Cysteine + 2-Oxoglutarate <=> Mercaptopyruvate + Glutamate (R00896, EC 2.6.1.1). Catalysed by aspartate aminotransferase, cytoplasmic: Got1; aspartate aminotransferase, mitochondrial: Got2.
- Phosphoenolpyruvate <=> Pyruvate. Nucleoside triphosphate + Pyruvate <=> NDP + Phosphoenolpyruvate (R02320, EC 2.7.1.40). Catalysed by pyruvate kinase: 126914209, 126914212.
